LC (Chrats-Melkonian/mi_cheese): Membrane bioenergetics
Organism: an organism or community that the file does not name
4 reactions and 5 genes.
The model file names no subsystems; reactions are grouped by the subsystem or pathway that their identifiers have in BiGG, VMH, KEGG or MetaCyc, so a group may be only a fragment of its pathway.

1. FMN reductase  NADPH dependent
   FMN + H+ + Nicotinamide adenine dinucleotide phosphate - reduced -> Nicotinamide adenine dinucleotide phosphate + Flavin mononucleotide reduced  (cytosol)
   Genes: CHCC5614_ID_1_55

2. Menaquinol oxidase  71 protons
   2 H+ [cytosol] + 0.5 O2 [cytosol] + Menaquinol 7 [cytosol] -> H2O [cytosol] + 2 H+ [extracellular space] + Menaquinone 7 [cytosol]
   Genes: CHCC5614_ID_7_26 and CHCC5614_ID_7_27

3. NADH dehydrogenase  Menaquinone 7  no proton
   H+ + Nicotinamide adenine dinucleotide - reduced + Menaquinone 7 -> Nicotinamide adenine dinucleotide + Menaquinol 7  (cytosol)
   Genes: CHCC5614_ID_27_21

4. Nitrate reductase
   2 H+ [cytosol] + Nitrate [cytosol] + Menaquinol 7 [cytosol] -> H2O [cytosol] + Nitrite [cytosol] + 2 H+ [extracellular space] + Menaquinone 7 [cytosol]
   Genes: CHCC5614_ID_31_15